One subsystem of filtered-Reactions.tbl (DriesClose/Validation-PaRMMoSaHN), a genome-scale metabolic model of an organism or community that the file does not name: 45 reactions and 7 genes.

1. 2,5-dioxopentanoate:NADP+ 5-oxidoreductase, EC 1.2.1.3, 1.1.1.70
   H2O + NADP + 2,5-Dioxopentanoate <-> 2 H+ + 2-Oxoglutarate + NADPH  (cytosol)
   Genes: HFBJIN_10130
   KEGG R00264; MetaNetX MNXR106443

2. Ethanol:NAD+ oxidoreductase, EC 1.1.1.1
   NAD + Ethanol <-> H+ + NADH + Acetaldehyde  (cytosol)
   Genes: HFBJIN_01535 or HFBJIN_08875 or HFBJIN_11365
   KEGG R00754; MetaNetX MNXR95725

3. Acetaldehyde:NAD+ oxidoreductase, EC 1.2.1.3, 1.1.1.70
   H2O + NAD + Acetaldehyde -> 2 H+ + NADH + Acetate  (cytosol)
   Genes: HFBJIN_10130
   KEGG R00710; MetaNetX MNXR95749

4. Acetate:CoA ligase (AMP-forming), EC 6.2.1.1
   ATP + CoA + Acetate -> PPi + H+ + AMP + Acetyl-CoA  (cytosol)
   KEGG R00235; MetaNetX MNXR95413

5. ATP:acetate adenylyltransferase, EC 6.2.1.1
   ATP + Acetate -> PPi + Acetyl adenylate  (cytosol)
   KEGG R00316; MetaNetX MNXR105307

6. acetyl adenylate:CoA acetyltransferase, EC 6.2.1.1
   CoA + Acetyl adenylate -> H+ + AMP + Acetyl-CoA  (cytosol)
   KEGG R00236; MetaNetX MNXR105304

7. aldehyde dehydrogenase, putative / antiquitin, putative, EC 1.2.1.3, 1.1.1.70
   H2O + NADP + Acetaldehyde -> 2 H+ + NADPH + Acetate  (cytosol)
   Genes: HFBJIN_10130

8. 3-aminopropanal:NAD+ oxidoreductase, EC 1.2.1.3, 1.1.1.70
   2 H+ + NADH + beta-Alanine <-> H2O + NAD + 3-Aminopropanal  (cytosol)
   Genes: HFBJIN_10130
   KEGG R00904; MetaNetX MNXR95748

9. Glycerol:NAD+ oxidoreductase, EC 1.1.1.1
   NAD + Glycerol <-> H+ + NADH + D-Glyceraldehyde  (cytosol)
   Genes: HFBJIN_01535 or HFBJIN_08875 or HFBJIN_09995 or HFBJIN_11365 or HFBJIN_12605 or HFBJIN_20295
   KEGG R01036; MetaNetX MNXR95709

10. D-Glyceraldehyde:NAD+ oxidoreductase, EC 1.2.1.3, 1.1.1.70
   H2O + NAD + D-Glyceraldehyde -> 2 H+ + NADH + Glycerate  (cytosol)
   Genes: HFBJIN_10130
   KEGG R01752; MetaNetX MNXR100310

11. 4-Aminobutyraldehyde:NAD+ oxidoreductase, EC 1.2.1.3, 1.1.1.70
   H2O + NADP + 4-Aminobutanal -> 2 H+ + NADPH + GABA  (cytosol)
   Genes: HFBJIN_10130
   KEGG R01986; MetaNetX MNXR94991

12. Retinol:NAD+ oxidoreductase, EC 1.1.1.1
   NAD + Retinol <-> H+ + NADH + Retinal  (cytosol)
   Genes: HFBJIN_01535 or HFBJIN_08875 or HFBJIN_11365
   KEGG R02124; MetaNetX MNXR103439

13. Propane-1,3-diol:NAD+ 1-oxidoreductase, EC 1.1.1.1
   H+ + NADH + Propanal <-> NAD + Optal  (cytosol)
   Genes: HFBJIN_01535 or HFBJIN_08875 or HFBJIN_10130 or HFBJIN_11365
   KEGG R02377; MetaNetX MNXR95727

14. 4-aminobutanal:NAD+ 1-oxidoreductase, EC 1.2.1.3, 1.1.1.70
   H2O + NAD + 4-Aminobutanal -> 2 H+ + NADH + GABA  (cytosol)
   Genes: HFBJIN_10130
   KEGG R02549; MetaNetX MNXR95191

15. Phenylethylalcohol:NAD+ oxidoreductase, EC 1.1.1.1
   NAD + 2-phenylethanol <-> H+ + NADH + alpha-Tolualdehyde  (cytosol)
   Genes: HFBJIN_01535 or HFBJIN_08875 or HFBJIN_11365
   KEGG R02611; MetaNetX MNXR95722

16. Indole-3-acetaldehyde:NAD+ oxidoreductase, EC 1.2.1.3, 1.1.1.70
   H2O + NAD + Indoleacetaldehyde <-> 2 H+ + NADH + Indoleacetate  (cytosol)
   Genes: HFBJIN_10130
   KEGG R02678; MetaNetX MNXR95744

17. 2-Propyn-1-al:NAD+ oxidoreductase, EC 1.2.1.3, 1.1.1.70
   H2O + NAD + 2-Propyn-1-al <-> 2 H+ + NADH + Propynoate  (cytosol)
   Genes: HFBJIN_10130
   KEGG R02940; MetaNetX MNXR107839

18. D-Glucuronolactone:NAD+ oxidoreductase, EC 1.2.1.3, 1.1.1.70
   2 H2O + NAD + Glucurone -> 3 H+ + NADH + D-Glucarate  (cytosol)
   Genes: HFBJIN_10130
   KEGG R02957; MetaNetX MNXR95753

19. 4-Trimethylammoniobutanal:NAD+ 1-oxidoreductase, EC 1.2.1.3, 1.1.1.70
   H2O + NAD + 4-Trimethylammoniobutanal <-> 2 H+ + NADH + gamma-butyrobetaine  (cytosol)
   Genes: HFBJIN_10130
   KEGG R03283; MetaNetX MNXR108074

20. 3,4-Dihydroxyphenylacetaldehyde:NAD+ oxidoreductase, EC 1.2.1.3, 1.1.1.70
   H2O + NAD + Protocatechuatealdehyde <-> 2 H+ + NADH + Homoprotocatechuate  (cytosol)
   Genes: HFBJIN_10130
   KEGG R03300; MetaNetX MNXR94831

21. (S)-Methylmalonate semialdehyde:NAD+ oxidoreductase, EC 1.2.1.3, 1.1.1.70
   H2O + NAD + 3-Oxo-2-methylpropanoate <-> 2 H+ + NADH + Methylmalonate  (cytosol)
   Genes: HFBJIN_10130

22. Imidazole acetaldehyde:NAD+ oxidoreductase, EC 1.2.1.3, 1.1.1.70
   H2O + NAD + Imidazole acetaldehyde <-> 2 H+ + NADH + 4-Imidazoleacetate  (cytosol)
   Genes: HFBJIN_10130
   KEGG R04065; MetaNetX MNXR95745

23. 4-Hydroxyphenylethanol:NAD+ oxidoreductase, EC 1.1.1.1
   NAD + Tyrosol <-> H+ + NADH + 4-Hydroxyphenylacetaldehyde  (cytosol)
   Genes: HFBJIN_01535 or HFBJIN_08875 or HFBJIN_11365
   KEGG R04304; MetaNetX MNXR108795

24. rxn03282, EC 1.1.1.1
   NAD + 5beta-Cholestane-3alpha,7alpha,26-triol <-> H+ + NADH + 3alpha,7alpha-Dihydroxy-5beta-cholestan-26-al  (cytosol)
   Genes: HFBJIN_01535 or HFBJIN_08875 or HFBJIN_11365
   KEGG R04805; MetaNetX MNXR109129

25. 3alpha,7alpha-Dihydroxy-5beta-cholestan-26-al:NAD+ oxidoreductase, EC 1.2.1.3, 1.1.1.70
   H2O + NAD + 3alpha,7alpha-Dihydroxy-5beta-cholestan-26-al <-> 2 H+ + NADH + 3alpha,7alpha-Dihydroxy-5beta-cholestanate  (cytosol)
   Genes: HFBJIN_10130
   KEGG R04506; MetaNetX MNXR108934

26. 3,4-Dihydroxyphenylethyleneglycol:NAD+ oxidoreductase, EC 1.1.1.1
   NAD + 3,4-Dihydroxyphenylethyleneglycol <-> H+ + NADH + 3,4-Dihydroxymandelaldehyde  (cytosol)
   Genes: HFBJIN_01535 or HFBJIN_08875 or HFBJIN_11365
   KEGG R04880; MetaNetX MNXR94833

27. 3,4-Dihydroxymandelaldehyde:NAD+ oxidoreductase, EC 1.2.1.3, 1.1.1.70
   H2O + NAD + 3,4-Dihydroxymandelaldehyde <-> 2 H+ + NADH + Dihydroxymandelic acid  (cytosol)
   Genes: HFBJIN_10130
   KEGG R04882; MetaNetX MNXR109188

28. 3-Methoxy-4-hydroxyphenylglycolaldehyde:NAD+ oxidoreductase, EC 1.2.1.3, 1.1.1.70
   H2O + NAD + 3-Methoxy-4-hydroxyphenylglycolaldehyde <-> 2 H+ + NADH + Vanillylmandelic acid  (cytosol)
   Genes: HFBJIN_10130
   KEGG R04891; MetaNetX MNXR109196

29. 5-Hydroxyindoleacetaldehyde:NAD+ oxidoreductase, EC 1.2.1.3, 1.1.1.70
   H2O + NAD + 5-Hydroxyindoleacetaldehyde <-> 2 H+ + NADH + 5-Hydroxyindoleacetate  (cytosol)
   Genes: HFBJIN_10130
   KEGG R04903; MetaNetX MNXR109205

30. N4-Acetylaminobutanal:NAD+ oxidoreductase, EC 1.2.1.3, 1.1.1.70
   H2O + NAD + N4-Acetylaminobutanal <-> 2 H+ + NADH + 4-Acetamidobutanoate  (cytosol)
   Genes: HFBJIN_10130
   KEGG R05050; MetaNetX MNXR101805

31. Chloroacetaldehyde:NAD+ oxidoreductase, EC 1.2.1.3, 1.1.1.70
   H2O + NAD + 2-Chloroethanal <-> 2 H+ + NADH + Chloroacetic acid  (cytosol)
   Genes: HFBJIN_10130
   KEGG R05286; MetaNetX MNXR109457

32. 3-Methylbutanol:NAD(P) oxidoreductase, EC 1.1.1.1
   NAD + Isoamyl alcohol <-> H+ + NADH + 3-Methylbutanal  (cytosol)
   Genes: HFBJIN_01535 or HFBJIN_08875 or HFBJIN_11365
   MetaNetX MNXR95720

33. Aldehyde:NAD+ oxidoreductase, EC 1.2.1.3, 1.1.1.70
   H2O + NAD + Perillaldehyde <-> 2 H+ + NADH + Perillic acid  (cytosol)
   Genes: HFBJIN_10130
   KEGG R06366; MetaNetX MNXR110183

34. 1-hydroxymethylnaphthalene:NAD+ oxidoreductase, EC 1.1.1.1
   NAD + 1-Naphthalenemethanol <-> H+ + NADH + 1-Naphthaldehyde  (cytosol)
   Genes: HFBJIN_01535 or HFBJIN_08875 or HFBJIN_11365
   KEGG R06917; MetaNetX MNXR110642

35. (2-naphthyl)methanol:NAD+ oxidoreductase, EC 1.1.1.1
   NAD + (2-Naphthyl)methanol <-> H+ + NADH + 2-Naphthaldehyde  (cytosol)
   Genes: HFBJIN_01535 or HFBJIN_08875 or HFBJIN_11365
   KEGG R06927; MetaNetX MNXR110652

36. Trichloroethanol:NAD+ oxidoreductase, EC 1.1.1.1
   H+ + NADH + Chloral hydrate -> H2O + NAD + Trichloroethanol  (cytosol)
   Genes: HFBJIN_01535 or HFBJIN_08875 or HFBJIN_11365
   KEGG R07105; MetaNetX MNXR110813

37. 1-octanal dehydrogenase (NAD+), EC 1.2.1.3, 1.1.1.70
   H2O + NAD + octanal <-> 2 H+ + NADH + octanoate  (cytosol)
   Genes: HFBJIN_10130
   MetaNetX MNXR95760

38. fatty aldehyde dehydrogenase, EC 1.2.1.3, 1.1.1.70
   H2O + NAD + 1-Octanal <-> 2 H+ + NADH + octanoate  (cytosol)
   Genes: HFBJIN_10130

39. alcophosphamide:NAD+ oxidoreductase, EC 1.1.1.1
   H+ + NADH + Aldophosphamide <-> NAD + Alcophosphamide  (cytosol)
   Genes: HFBJIN_01535 or HFBJIN_08875 or HFBJIN_11365
   KEGG R08281; MetaNetX MNXR111836

40. 2-phenyl-1,3-propanediol monocarbamate:NAD+ oxidoreductase, EC 1.1.1.1
   NAD + 2-Phenyl-1,3-propanediol monocarbamate <-> H+ + NADH + 3-Carbamoyl-2-phenylpropionaldehyde  (cytosol)
   Genes: HFBJIN_01535 or HFBJIN_08875 or HFBJIN_11365
   KEGG R08306; MetaNetX MNXR111858

41. 4-hydroxy-5-phenyltetrahydro-1,3-oxazin-2-one:NAD+ oxidoreductase, EC 1.1.1.1
   NAD + 4-Hydroxy-5-phenyltetrahydro-1,3-oxazin-2-one <-> H+ + NADH + 5-Phenyl-1,3-oxazinane-2,4-dione  (cytosol)
   Genes: HFBJIN_01535 or HFBJIN_08875 or HFBJIN_11365
   KEGG R08310; MetaNetX MNXR111862

42. trans-3-Chloro-2-propene-1-ol:NAD+ oxidoreductase, EC 1.1.1.1
   NAD + trans-3-Chloro-2-propene-1-ol <-> H+ + NADH + 3-Chloroallyl aldehyde  (cytosol)
   Genes: HFBJIN_01535 or HFBJIN_08875 or HFBJIN_11365
   KEGG R05233; MetaNetX MNXR109409

43. cis-3-Chloro-2-propene-1-ol:NAD+ oxidoreductase, EC 1.1.1.1
   NAD + cis-3-Chloro-2-propene-1-ol <-> H+ + NADH + cis-3-Chloroallyl aldehyde  (cytosol)
   Genes: HFBJIN_01535 or HFBJIN_08875 or HFBJIN_11365
   KEGG R05234; MetaNetX MNXR109410

44. 3-Butyn-1-al:NAD+ oxidoreductase, EC 1.2.1.3, 1.1.1.70
   H2O + NAD + 3-Butyn-1-al <-> 2 H+ + NADH + 3-Butynoate  (cytosol)
   Genes: HFBJIN_10130

45. ALDEHYDE DEHYDROGENASE, EC 1.2.1.3, 1.1.1.70
   H2O + NAD + 2-Oxopropanal -> 2 H+ + Pyruvate + NADH  (cytosol)
   Genes: HFBJIN_10130

Subsystem: ethanol degradation II